One subsystem of Clostridium_difficile_CD196_SEED_model (yw595/SEED), a genome-scale metabolic model of Clostridioides difficile CD196: 10 reactions and 8 genes.
The model file names no subsystems; reactions are grouped by the subsystem or pathway that their identifiers have in BiGG, VMH, KEGG or MetaCyc, so a group may be only a fragment of its pathway.

1. 5-methyltetrahydrofolate:NAD+ oxidoreductase, EC 1.5.1.20
   NAD + 5-Methyltetrahydrofolate <=> NADH + H+ + 5-10-Methylenetetrahydrofolate  (cytosol)
   Genes: peg.702

2. 5,10-methylenetetrahydrofolate:NADP+ oxidoreductase, EC 1.5.1.5
   NADP + 5-10-Methylenetetrahydrofolate <=> NADPH + 5-10-Methenyltetrahydrofolate  (cytosol)
   Genes: peg.700

3. 5-Formiminotetrahydrofolate ammonia-lyase (cyclizing), EC 4.3.1.4
   2 H+ + 5-Formiminotetrahydrofolate <=> NH3 + 5-10-Methenyltetrahydrofolate  (cytosol)
   Genes: peg.699

4. 5,10-Methenyltetrahydrofolate 5-hydrolase(decyclizing), EC 6.3.4.3
   H2O + 5-10-Methenyltetrahydrofolate <=> H+ + 10-Formyltetrahydrofolate  (cytosol)
   Genes: peg.698 and peg.700

5. Formate:tetrahydrofolate ligase (ADP-forming), EC 3.5.4.9
   ATP + Formate + Tetrahydrofolate <=> ADP + Phosphate + 10-Formyltetrahydrofolate  (cytosol)
   Genes: peg.698

6. 5-methyltetrahydrofolate:NADP+ oxidoreductase, EC 1.5.1.20
   NADP + 5-Methyltetrahydrofolate <=> NADPH + H+ + 5-10-Methylenetetrahydrofolate  (cytosol)
   Genes: peg.702

7. 5-Formyltetrahydrofolate cyclo-ligase (ADP-forming), EC 6.3.3.2
   ATP + 5-Formyltetrahydrofolate => ADP + Phosphate + 5-10-Methenyltetrahydrofolate  (cytosol)
   Genes: peg.3410

8. 5-Formyltetrahydrofolate:L-glutamate N-formiminotransferase, EC 2.1.2.5
   L-Glutamate + 5-Formyltetrahydrofolate <=> H+ + Tetrahydrofolate + N-Formyl-L-glutamate  (cytosol)
   Genes: AUTOCOMPLETION

9. 5,6,7,8-Tetrahydrofolate:NADP+ oxidoreductase, EC 1.5.1.3
   NADP + Tetrahydrofolate <=> NADPH + H+ + Dihydrofolate  (cytosol)
   Genes: (peg.58) or (peg.2779)

10. Dihydrofolate:NADP+ oxidoreductase, EC 1.5.1.3
   NADP + Dihydrofolate <=> NADPH + H+ + Folate  (cytosol)
   Genes: (peg.58) or (peg.2779)

Genes: peg.702, peg.699, peg.700, peg.3410, peg.58, peg.2779, peg.698, AUTOCOMPLETION

Subsystem: One carbon pool by folate